# Benzoate degradation - Flavobacteriaceae bacterium 3519-10
KEGG pathway fba00362
Organism: Flavobacteriaceae bacterium 3519-10 (Prokaryotes > Bacteria > Bacteroidota > unclassified Flavobacteriaceae)
Derived from the reference map by orthology, which does not show that the pathway is active here.
Class: Metabolism > Xenobiotics biodegradation and metabolism

[Reactions]
- 3-Oxoadipyl-CoA => Succinyl-CoA + Acetyl-CoA. Succinyl-CoA + Acetyl-CoA <=> CoA + 3-Oxoadipyl-CoA (R00829, EC 2.3.1.16, 2.3.1.174). Catalysed by acetyl-CoA acyltransferase: FIC_00944; 3-oxoadipyl-CoA thiolase: FIC_01598.
- 3-Hydroxypimeloyl-CoA => 3-Oxopimeloyl-CoA. 3-Hydroxypimeloyl-CoA + NAD+ <=> 3-Oxopimeloyl-CoA + NADH + H+ (R05305, EC 1.1.1.35). Catalysed by 3-hydroxyacyl-CoA dehydrogenase: FIC_00946.
- 3-Oxopimeloyl-CoA => Glutaryl-CoA. 3-Oxopimeloyl-CoA + CoA <=> Glutaryl-CoA + Acetyl-CoA (R05586, EC 2.3.1.16). Catalysed by acetyl-CoA acyltransferase: FIC_00944.
- Glutaryl-CoA => Crotonoyl-CoA. Glutaryl-CoA + Electron-transferring flavoprotein <=> Crotonoyl-CoA + Reduced electron-transferring flavoprotein + CO2 (R02488, EC 1.3.8.6). Catalysed by glutaryl-CoA dehydrogenase: FIC_01341.
- (S)-3-Hydroxybutanoyl-CoA => Acetoacetyl-CoA. (S)-3-Hydroxybutanoyl-CoA + NADP+ <=> Acetoacetyl-CoA + NADPH + H+ (R01976, EC 1.1.1.157). Catalysed by 3-hydroxybutyryl-CoA dehydrogenase: FIC_00925, FIC_02220.
- Acetoacetyl-CoA => Acetyl-CoA. 2 Acetyl-CoA <=> CoA + Acetoacetyl-CoA (R00238, EC 2.3.1.16, 2.3.1.9). Catalysed by acetyl-CoA C-acetyltransferase: FIC_00965; acetyl-CoA acyltransferase: FIC_00944.
